# Cardiolipin Biosynthesis CL(i-13:0/i-22:0/a-25:0/i-16:0) (SMP0060280, PW061230)

Organism: Homo sapiens
Category: Disease

## Description
Cardiolipin (CL) is an important component of the inner mitochondrial membrane where it constitutes about 20% of the total lipid composition. It is essential for the optimal function of numerous enzymes that are involved in mitochondrial energy metabolism. (Wikipedia) Cardiolipin biosynthesis occurs mainly in the mitochondria, but there also exists an alternative synthesis route for CDP-diacylglycerol that takes place in the endoplasmic reticulum. This second route may supplement this pathway. All membrane-localized enzymes are coloured dark green in the image. First, dihydroxyacetone phosphate (or glycerone phosphate) from glycolysis is used by the cytosolic enzyme glycerol-3-phosphate dehydrogenase [NAD(+)] to synthesize sn-glycerol 3-phosphate. Second, the mitochondrial outer membrane enzyme glycerol-3-phosphate acyltransferase esterifies an acyl-group to the sn-1 position of sn-glycerol 3-phosphate to form 1-acyl-sn-glycerol 3-phosphate (lysophosphatidic acid or LPA). Third, the enzyme 1-acyl-sn-glycerol-3-phosphate acyltransferase converts LPA into phosphatidic acid (PA or 1,2-diacyl-sn-glycerol 3-phosphate) by esterifying an acyl-group to the sn-2 position of the glycerol backbone. PA is then transferred to the inner mitochondrial membrane to continue cardiolipin synthesis. Fourth, magnesium-dependent phosphatidate cytidylyltransferase catalyzes the conversion of PA into CDP-diacylglycerol. Fifth, CDP-diacylglycerol--glycerol-3-phosphate 3-phosphatidyltransferase synthesizes phosphatidylglycerophosphate (PGP). Sixth, phosphatidylglycerophosphatase and protein-tyrosine phosphatase dephosphorylates PGP to form phosphatidylglycerol (PG). Last, cardiolipin synthase catalyzes the synthesis of cardiolipin by transferring a phosphatidyl group from a second CDP-diacylglycerol to PG. It requires a divalent metal cation cofactor. Newly synthesized cardiolipins undergo remodeling, a process carried out by the enzyme tafazzin. A mutated tafazzin gene disrupts this post-synthetic remodeling and causes Barth syndrome (BTHS), an X-linked human disease (PMID: 16973164). BTHS patients seem to lack acyl specificity and consequently, many potential cardiolipin species can exist (PMID: 16226238).

## Proteins
Phosphatidate cytidylyltransferase 2 (CDS2, O95674); Cardiolipin synthase (CRLS1, Q9UJA2); CDP-diacylglycerol--glycerol-3-phosphate 3-phosphatidyltransferase, mitochondrial (PGS1, Q32NB8); Glycerol-3-phosphate acyltransferase 1, mitochondrial (GPAM, Q9HCL2); Glycerol-3-phosphate dehydrogenase [NAD(+)], cytoplasmic (GPD1, P21695); Phosphatidylglycerophosphatase and protein-tyrosine phosphatase 1 (PTPMT1, Q8WUK0); 1-acyl-sn-glycerol-3-phosphate acyltransferase epsilon (AGPAT5, Q9NUQ2)

## Metabolites
CDP-DG(a-25:0/i-16:0); CDP-DG(i-13:0/i-22:0); CL(i-13:0/i-22:0/a-25:0/i-16:0); Coenzyme A; Cytidine monophosphate; Cytidine triphosphate; Dihydroxyacetone phosphate; Glycerol 3-phosphate; Hydrogen Ion; Isodocosanoyl-CoA; Isotridecanoyl-CoA; LPA(i-13:0/0:0); NAD; NADH; PA(i-13:0/i-22:0); PG(i-13:0/i-22:0); PGP(i-13:0/i-22:0); Phosphate; Pyrophosphate; Water

## Reactions
1. NADH + Dihydroxyacetone phosphate + Hydrogen Ion => NAD + Glycerol 3-phosphate; catalyst: Glycerol-3-phosphate dehydrogenase [NAD(+)], cytoplasmic (GPD1)
2. Isotridecanoyl-CoA + Glycerol 3-phosphate => Coenzyme A + LPA(i-13:0/0:0); catalyst: Glycerol-3-phosphate acyltransferase 1, mitochondrial (GPAM)
3. LPA(i-13:0/0:0) + Isodocosanoyl-CoA => Coenzyme A + PA(i-13:0/i-22:0); catalyst: 1-acyl-sn-glycerol-3-phosphate acyltransferase epsilon (AGPAT5)
4. Cytidine triphosphate + PA(i-13:0/i-22:0) => CDP-DG(i-13:0/i-22:0) + Pyrophosphate; catalyst: Phosphatidate cytidylyltransferase 2 (CDS2); EC 2.7.7.41
5. CDP-DG(i-13:0/i-22:0) + Glycerol 3-phosphate => Cytidine monophosphate + PGP(i-13:0/i-22:0); catalyst: CDP-diacylglycerol--glycerol-3-phosphate 3-phosphatidyltransferase, mitochondrial (PGS1); EC 2.7.8.5
6. Water + PGP(i-13:0/i-22:0) => PG(i-13:0/i-22:0) + Phosphate; catalyst: Phosphatidylglycerophosphatase and protein-tyrosine phosphatase 1 (PTPMT1)
7. CDP-DG(a-25:0/i-16:0) + PG(i-13:0/i-22:0) => Cytidine monophosphate + CL(i-13:0/i-22:0/a-25:0/i-16:0); catalyst: Cardiolipin synthase (CRLS1)

## Linked pathways
Glycolysis via Dihydroxyacetone phosphate

## References
PMID 16678169, PMID 21173190, PMID 22409430, PMID 18238778, PMID 16460752, PMID 24549054, PMID 7772607, PMID 14702039, PMID 17974005